Tyrosine metabolism - Gordonia sp. JH63
KEGG pathway goj00350
Organism: Gordonia sp. JH63 (Prokaryotes > Bacteria > Actinomycetota > Gordonia)
Projected from a reference pathway through KEGG orthologs, so not all of it need apply to this organism.
Class: Metabolism > Amino acid metabolism

## Reactions
  L-Tyrosine <=> 3-(4-Hydroxyphenyl)pyruvate. L-Tyrosine + 2-Oxoglutarate <=> 3-(4-Hydroxyphenyl)pyruvate + L-Glutamate (R00734, EC 2.6.1.9). Catalysed by histidinol-phosphate aminotransferase: hisC (GR168_01780), GR168_11365, GR168_14220, GR168_14885.
  Homogentisate => 4-Maleylacetoacetate. Homogentisate + Oxygen <=> 4-Maleylacetoacetate (R02519, EC 1.13.11.5). Catalysed by homogentisate 1,2-dioxygenase: GR168_22320.
  3,4-Dihydroxyphenylacetaldehyde => 3,4-Dihydroxyphenylacetate. 3,4-Dihydroxyphenylacetaldehyde + NAD+ + H2O <=> 3,4-Dihydroxyphenylacetate + NADH + H+ (R03300, EC 1.2.1.39). Catalysed by phenylacetaldehyde dehydrogenase: GR168_18015.
  4-Hydroxyphenylacetaldehyde <=> 4-Hydroxyphenylacetate. 4-Hydroxyphenylacetaldehyde + NAD+ + H2O <=> 4-Hydroxyphenylacetate + NADH + H+ (R02695, EC 1.2.1.39). Catalysed by phenylacetaldehyde dehydrogenase: GR168_18015.
  4-Hydroxyphenylacetate => 3,4-Dihydroxyphenylacetate. 4-Hydroxyphenylacetate + Oxygen + NADH + H+ <=> 3,4-Dihydroxyphenylacetate + NAD+ + H2O (R02698, EC 1.14.14.9). Catalysed by 4-hydroxyphenylacetate 3-monooxygenase: GR168_01035.
  Succinate semialdehyde => Succinate. Succinate semialdehyde + NAD+ + H2O <=> Succinate + NADH + H+ (R00713, EC 1.2.1.16). Catalysed by succinate-semialdehyde dehydrogenase / glutarate-semialdehyde dehydrogenase: GR168_01135, GR168_04770, GR168_12980, GR168_19215.
  Succinate semialdehyde => Succinate. Succinate semialdehyde + NADP+ + H2O <=> Succinate + NADPH + H+ (R00714, EC 1.2.1.16, 1.2.1.79). Catalysed by succinate-semialdehyde dehydrogenase / glutarate-semialdehyde dehydrogenase: GR168_01135, GR168_04770, GR168_12980, GR168_19215.
  3-Hydroxyphenylacetate => 3,4-Dihydroxyphenylacetate. 3-Hydroxyphenylacetate + Oxygen + NADH + H+ <=> 3,4-Dihydroxyphenylacetate + NAD+ + H2O (R03299, EC 1.14.14.9). Catalysed by 4-hydroxyphenylacetate 3-monooxygenase: GR168_01035.
  3,4-Dihydroxyphenylethyleneglycol <=> 3,4-Dihydroxymandelaldehyde. 3,4-Dihydroxyphenylethyleneglycol + NAD+ <=> 3,4-Dihydroxymandelaldehyde + NADH + H+ (R04880, EC 1.1.1.1). Catalysed by S-(hydroxymethyl)glutathione dehydrogenase / alcohol dehydrogenase: GR168_15065; alcohol dehydrogenase, propanol-preferring: GR168_12470.
